Fructose and mannose metabolism in Pseudomonas putida ND6
Subsystem of Path2Models BMID000000142059, a genome-scale metabolic model of Pseudomonas putida ND6. It holds 17 reactions and 15 genes.
The model assigns no subsystems; reactions are grouped by the KEGG pathway of their KEGG reaction, so a group may be only a fragment of its pathway. Arrows are two-way because the pipeline did not curate directions.

1. D-fructose-1,6-bisphosphate D-glyceraldehyde-3-phosphate-lyase (glycerone-phosphate-forming) (MNXR2184_i), EC 4.1.2.13
   D-fructofuranose 1,6-bisphosphate(4-) <=> D-glyceraldehyde 3-phosphate + glycerone phosphate  (intracellular)
   Genes: YSA_04016
   KEGG R01068, R01070

2. D-glyceraldehyde-3-phosphate aldose-ketose-isomerase (MNXR5115_i), EC 5.3.1.1
   glycerone phosphate <=> D-glyceraldehyde 3-phosphate  (intracellular)
   Genes: YSA_03395
   KEGG R01015

3. D-Fructose 1-phosphate D-glyceraldehyde-3-phosphate-lyase (MNXR2185_i), EC 4.1.2.13
   D-glyceraldehyde + glycerone phosphate <=> D-fructofuranose 1-phosphate(2-)  (intracellular)
   Genes: YSA_04016
   KEGG R02568

4. Protein-N(pai)-phosphohistidine:sugar N(pai)-phosphotransferase (MNXR59461_i), EC 2.7.1.69
   2 H(+) + Protein histidine + D-fructofuranose 1-phosphate(2-) <=> beta-D-fructofuranose + Protein N(pi)-phospho-L-histidine  (intracellular)
   Genes: YSA_06652 or YSA_06656
   KEGG R03232

5. ATP:D-fructose 1-phosphotransferase (MNXR20480_i), EC 2.7.1.3
   H(+) + ADP + D-fructofuranose 1-phosphate(2-) <=> beta-D-fructofuranose + ATP  (intracellular)
   Genes: YSA_06652 or YSA_06656
   KEGG R00866

6. ATP:D-fructose-1-phosphate 6-phosphotransferase (MNXR2301_i), EC 2.7.1.56
   H(+) + D-fructofuranose 1,6-bisphosphate(4-) + ADP <=> ATP + D-fructofuranose 1-phosphate(2-)  (intracellular)
   Genes: YSA_06653
   KEGG R02071

7. L-Fuculose-1-phosphate lactaldehyde-lyase (MNXR2194_i), EC 4.1.2.17
   (S)-lactaldehyde + glycerone phosphate <=> L-fuculose 1-phosphate(2-)  (intracellular)
   Genes: YSA_01712
   KEGG R02262

8. D-Fructose-1,6-bisphosphate 1-phosphohydrolase (MNXR39683_i), EC 3.1.3.11
   H2O + D-fructofuranose 1,6-bisphosphate(4-) <=> beta-D-fructofuranose 6-phosphate(2-) + phosphate  (intracellular)
   Genes: YSA_04183
   KEGG R00762, R04780

9. D-mannose-6-phosphate aldose-ketose-isomerase (MNXR35641_i), EC 5.3.1.8
   beta-D-fructofuranose 6-phosphate(2-) <=> D-mannopyranose 6-phosphate(2-)  (intracellular)
   Genes: YSA_03114 or YSA_03835
   KEGG R00772, R01819

10. D-mannose 6-phosphate 1,6-phosphomutase (MNXR4351_i), EC 5.4.2.8
   alpha-D-mannose 1-phosphate(2-) <=> D-mannopyranose 6-phosphate(2-)  (intracellular)
   Genes: YSA_02215 or YSA_04816
   KEGG R01818

11. ATP:D-fructose-6-phosphate 1-phosphotransferase (MNXR39694_i), EC 2.7.1.11
   H(+) + D-fructofuranose 1,6-bisphosphate(4-) + ADP <=> ATP + beta-D-fructofuranose 6-phosphate(2-)  (intracellular)
   Genes: YSA_04183
   KEGG R00756, R04779

12. diphosphate:D-fructose-6-phosphate 1-phosphotransferase (MNXR39690_i), EC 2.7.1.90
   H(+) + D-fructofuranose 1,6-bisphosphate(4-) + phosphate <=> diphosphate(3-) + beta-D-fructofuranose 6-phosphate(2-)  (intracellular)
   Genes: YSA_04183
   KEGG R00764, R02073

13. GTP:alpha-D-mannose-1-phosphate guanylyltransferase (MNXR3412_i), EC 2.7.7.13
   H(+) + GTP + alpha-D-mannose 1-phosphate(2-) <=> diphosphate(3-) + GDP-alpha-D-mannose  (intracellular)
   Genes: YSA_02217 or YSA_03114
   KEGG R00885

14. GDP-mannose 4,6-hydro-lyase (GDP-4-dehydro-6-deoxy-D-mannose-forming) (MNXR2783_i), EC 4.2.1.47
   H2O + GDP-4-dehydro-6-deoxy-alpha-D-mannose(2-) <=> GDP-alpha-D-mannose  (intracellular)
   Genes: YSA_02165
   KEGG R00888

15. GDP-D-mannose:NAD+ 6-oxidoreductase (MNXR6837_i), EC 1.1.1.132
   H2O + 2 NAD(+) + GDP-alpha-D-mannose <=> 3 H(+) + 2 NADH(2-) + GDP-D-mannuronate  (intracellular)
   Genes: YSA_03091
   KEGG R00880

16. GDP:D-mannose-1-phosphate guanylyltransferase (MNXR55693_i), EC 2.7.7.22
   H(+) + GDP-alpha-D-mannose + phosphate <=> H(+) + GDP(2-) + alpha-D-mannose 1-phosphate(2-)  (intracellular)
   Genes: YSA_02217 or YSA_03114
   KEGG R00883

17. Poly(beta-D-1,4-mannuronide) lyase (MNXR15409_i), EC 4.2.2.11, 4.2.2.3
   alginate <=> alginate  (intracellular)
   Genes: YSA_03107
   KEGG R03706